Mada85 (Talon-Jost/SynCom): coenzyme M biosynthesis II
Organism: an organism or community that the file does not name
7 reactions and 1 gene.

reaction | equation | compartment | EC | gene rule | PMID
L-Aspartate:2-oxoglutarate aminotransferase | 2-Oxoglutarate + L-Aspartate <-> L-Glutamate + Oxaloacetate | cytosol | 2.6.1.1 | gnl_DSMZ_unitig_0_quiver_consensus_539449_538238 | -
L-Phenylalanine:2-oxoglutarate aminotransferase | 2-Oxoglutarate + L-Phenylalanine <-> L-Glutamate + Phenylpyruvate | cytosol | 2.6.1.1, 2.6.1.57, 2.6.1.27 | gnl_DSMZ_unitig_0_quiver_consensus_539449_538238 | -
L-Tyrosine:2-oxoglutarate aminotransferase | 2-Oxoglutarate + L-Tyrosine <-> L-Glutamate + p-hydroxyphenylpyruvate | cytosol | 2.6.1.1 | gnl_DSMZ_unitig_0_quiver_consensus_539449_538238 | -
L-Cysteine:2-oxoglutarate aminotransferase | 2-Oxoglutarate + L-Cysteine <-> L-Glutamate + Mercaptopyruvate | cytosol | 2.6.1.1 | gnl_DSMZ_unitig_0_quiver_consensus_539449_538238 | -
L-Cysteate:2-oxoglutarate aminotransferase | 2-Oxoglutarate + L-Cysteate <-> L-Glutamate + 3-Sulfopyruvate | cytosol | 2.6.1.1 | gnl_DSMZ_unitig_0_quiver_consensus_539449_538238 | -
3-Sulfino-L-alanine:2-oxoglutarate aminotransferase | 2-Oxoglutarate + 3-Sulfinoalanine <-> L-Glutamate + 3-Sulfinopyruvate | cytosol | 2.6.1.1 | gnl_DSMZ_unitig_0_quiver_consensus_539449_538238 | -
L-erythro-4-Hydroxyglutamate:2-oxoglutarate aminotransferase | 2-Oxoglutarate + (2S,4R)-2-amino-4-hydroxypentanedioate <-> L-Glutamate + (2R)-2-hydroxy-4-oxopentanedioate | cytosol | 2.6.1.1 | gnl_DSMZ_unitig_0_quiver_consensus_539449_538238 | -